# Cardiolipin Biosynthesis CL(18:4(6Z,9Z,12Z,15Z)/18:2(9Z,12Z)/18:0/16:1(9Z)) (SMP0219870)

Organism: Homo sapiens
Category: Metabolite Pathway / Metabolic

## Summary
Cardiolipin (CL) is an important component of the inner mitochondrial membrane where it constitutes about 20% of the total lipid composition. It is essential for the optimal function of numerous enzymes that are involved in mitochondrial energy metabolism (Wikipedia). Cardiolipin biosynthesis occurs mainly in the mitochondria, but there also exists an alternative synthesis route for CDP-diacylglycerol that takes place in the endoplasmic reticulum. This second route may supplement this pathway. All membrane-localized enzymes are coloured dark green in the image. First, dihydroxyacetone phosphate (or glycerone phosphate) from glycolysis is used by the cytosolic enzyme glycerol-3-phosphate dehydrogenase [NAD(+)] to synthesize sn-glycerol 3-phosphate. Second, the mitochondrial outer membrane enzyme glycerol-3-phosphate acyltransferase esterifies an acyl-group to the sn-1 position of sn-glycerol 3-phosphate to form 1-acyl-sn-glycerol 3-phosphate (lysophosphatidic acid or LPA). Third, the enzyme 1-acyl-sn-glycerol-3-phosphate acyltransferase converts LPA into phosphatidic acid (PA or 1,2-diacyl-sn-glycerol 3-phosphate) by esterifying an acyl-group to the sn-2 position of the glycerol backbone. PA is then transferred to the inner mitochondrial membrane to continue cardiolipin synthesis. Fourth, magnesium-dependent phosphatidate cytidylyltransferase catalyzes the conversion of PA into CDP-diacylglycerol. Fifth, CDP-diacylglycerol--glycerol-3-phosphate 3-phosphatidyltransferase synthesizes phosphatidylglycerophosphate (PGP). Sixth, phosphatidylglycerophosphatase and protein-tyrosine phosphatase dephosphorylates PGP to form phosphatidylglycerol (PG). Last, cardiolipin synthase catalyzes the synthesis of cardiolipin by transferring a phosphatidyl group from a second CDP-diacylglycerol to PG. It requires a divalent metal cation cofactor.

## Proteins
Glycerol-3-phosphate dehydrogenase [NAD(+)], cytoplasmic (GPD1, P21695); 1-Acyl-sn-glycerol-3-phosphate acyltransferase epsilon (AGPAT5, Q9NUQ2); Phosphatidate cytidylyltransferase 2 (CDS2, O95674); CDP-diacylglycerol--glycerol-3-phosphate 3-phosphatidyltransferase, mitochondrial (PGS1, Q32NB8); Phosphatidylglycerophosphatase and protein-tyrosine phosphatase 1 (PTPMT1, Q8WUK0); Cardiolipin synthase (CRLS1, Q9UJA2); Glycerol-3-phosphate acyltransferase

## Genes in the diagram
GPAM

## Metabolites
CDP-DG(18:0/16:1(9Z)); Coenzyme A; Cytidine monophosphate; Cytidine triphosphate; Dihydroxyacetone phosphate; Glycerol 3-phosphate; Hydrogen Ion; Linoleoyl-CoA; LysoPA(18:4(6Z,9Z,12Z,15Z)/0:0); NAD; NADH; PA(18:4(6Z,9Z,12Z,15Z)/18:2(9Z,12Z)); PG(16:0/16:0); Phosphate; Pyrophosphate; Stearidonoyl-CoA; Water

## Reactions among these elements
1. Dihydroxyacetone phosphate + NADH => Glycerol 3-phosphate + NAD; catalysed by Glycerol-3-phosphate dehydrogenase [NAD(+)], cytoplasmic (GPD1)
2. Stearidonoyl-CoA + Glycerol 3-phosphate => Coenzyme A + LysoPA(18:4(6Z,9Z,12Z,15Z)/0:0); catalysed by Glycerol-3-phosphate acyltransferase (GPAM)

## References
PMID 16678169, PMID 21173190, PMID 22409430, PMID 18238778, PMID 16460752, PMID 24549054, PMID 7772607, PMID 14702039, PMID 17974005